One subsystem of EMBL GEMs Corynebacterium matruchotii ATCC 14266, a genome-scale metabolic model of Corynebacterium matruchotii ATCC 14266: 8 reactions and 7 genes.
The model file names no subsystems; reactions are grouped by the subsystem or pathway that their identifiers have in BiGG, VMH, KEGG or MetaCyc, so a group may be only a fragment of its pathway.

- D-Glucose 6-phosphate + NADP+ ⇌ 6-phospho-D-glucono-1,5-lactone + H+ + NADPH in the cytosol. Glucose 6-phosphate dehydrogenase (EC 1.1.1.49), encoded by WP_040431839.1.
- 6-phospho-D-glucono-1,5-lactone + H2O → 6-Phospho-D-gluconate + H+ in the cytosol. 6-phosphogluconolactonase (EC 3.1.1.31), encoded by pgl [WP_005526609_1].
- 6-Phospho-D-gluconate + NADP+ → CO2 + NADPH + D-Ribulose 5-phosphate in the cytosol. Phosphogluconate dehydrogenase (EC 1.1.1.44), encoded by gndA [WP_005521234_1].
- D-Ribulose 5-phosphate ⇌ D-Xylulose 5-phosphate in the cytosol. Ribulose 5-phosphate 3-epimerase (EC 5.1.3.1), encoded by rpe [WP_005526336_1].
- Alpha-D-Ribose 5-phosphate + D-Xylulose 5-phosphate ⇌ Glyceraldehyde 3-phosphate + Sedoheptulose 7-phosphate in the cytosol. Transketolase (EC 2.2.1.1), encoded by tkt [WP_005526051_1].
- Glyceraldehyde 3-phosphate + Sedoheptulose 7-phosphate ⇌ D-Erythrose 4-phosphate + D-Fructose 6-phosphate in the cytosol. Transaldolase (EC 2.2.1.2), encoded by tal [WP_005526307_1].
- D-Erythrose 4-phosphate + D-Xylulose 5-phosphate ⇌ D-Fructose 6-phosphate + Glyceraldehyde 3-phosphate in the cytosol. Transketolase (EC 2.2.1.1), encoded by tkt [WP_005526051_1].
- Alpha-D-Ribose 5-phosphate ⇌ D-Ribulose 5-phosphate in the cytosol. Ribose-5-phosphate isomerase (EC 5.3.1.6), encoded by HMPREF0299_RS08720 [WP_005525606_1].

Subsystem: Pentose phosphate pathway